AGORA2 Staphylococcus aureus M0212: Pyrimidine catabolism
Organism: Staphylococcus aureus M0212
10 reactions and 4 genes.

reaction | equation | compartment | EC | gene rule | PMID
DCMP Deaminase | dCMP + H2O + H+ <=> dUMP + Ammonium | cytosol | 3.5.4.12 | UGE_RS11735 | -
5-Nucleotidase (dUMP) | dUMP + H2O => Deoxyuridine + phosphate | cytosol | 3.1.3.5, 3.1.3.89 | UGE_RS17470 | -
5-Nucleotidase (UMP) | H2O + UMP => phosphate + Uridine | cytosol | 3.1.3.5 | UGE_RS17470 | -
Pyrimidine-Nucleoside Phosphorylase (Uracil) | phosphate + Uridine <=> alpha-D-Ribose 1-phosphate + uracil | cytosol | 2.4.2.2, 2.4.2.3 | UGE_RS14525 | -
pyrimidine nucleoside phosphorylase cytosine | cytosine + alpha-D-Ribose 1-phosphate <=> Cytidine + phosphate | cytosol | 2.4.2.2 | UGE_RS14525 | -
Cytidine Deaminase | Cytidine + H2O + H+ => Ammonium + Uridine | cytosol | 3.5.4.5 | UGE_RS11635 | -
5-Nucleotidase (dCMP) | dCMP + H2O => Deoxycytidine + phosphate | cytosol | 3.1.3.5, 3.1.3.89 | UGE_RS17470 | -
Deoxycytidine Deaminase | Deoxycytidine + H2O + H+ => Deoxyuridine + Ammonium | cytosol | 3.5.4.5 | UGE_RS11635 | -
5-Nucleotidase (CMP) | CMP + H2O => Cytidine + phosphate | cytosol | 3.1.3.5, 3.1.3.91 | UGE_RS17470 | -
5-Nucleotidase (dTMP) | dTMP + H2O => phosphate + Thymidine | cytosol | 3.1.3.35, 3.1.3.5, 3.1.3.89 | UGE_RS17470 | -

Genes: UGE_RS11635, UGE_RS11735, UGE_RS17470, UGE_RS14525